Path2Models BMID000000140410: Nitrogen metabolism
Organism: Persephonella marina (strain DSM 14350 / EX-H1)
25 reactions and 26 genes.
The model assigns no subsystems; reactions are grouped by the KEGG pathway of their KEGG reaction, so a group may be only a fragment of its pathway. Arrows are two-way because the pipeline did not curate directions.

reaction | equation | compartment | EC | gene rule | PMID
L-Glutamate:ammonia ligase (ADP-forming) | H(+) + L-glutamine zwitterion + ADP + phosphate ⇌ NH4(+) + ATP + L-glutamate | intracellular | 6.3.1.2 | PERMA_1586 or MetaCyc_GIZP_1585_MONOMER | -
L-Glutamate:NADP+ oxidoreductase (transaminating) | H(+) + 2-oxoglutarate + L-glutamine zwitterion + NADPH ⇌ NADP(+) + 2 L-glutamate | intracellular | 1.4.1.13 | PERMA_0627 or PERMA_0642 or PERMA_0163 or MetaCyc_GIZP_626_MONOMER or MetaCyc_GIZP_641_MONOMER | -
L-glutamate:NAD+ oxidoreductase (transaminating) | H(+) + NADH(2-) + 2-oxoglutarate + L-glutamine zwitterion ⇌ NAD(+) + 2 L-glutamate | intracellular | 1.4.1.14 | PERMA_0627 or PERMA_0642 or PERMA_0163 | -
L-glutamate:NAD+ oxidoreductase (deaminating) | H2O + NAD(+) + L-glutamate ⇌ H(+) + NADH(2-) + NH4(+) + 2-oxoglutarate | intracellular | 1.4.1.2, 1.4.1.3, 1.4.1.4 | PERMA_0163 or PERMA_0627 or PERMA_0642 | -
L-Glutamate:NADP+ oxidoreductase (deaminating) | H2O + NADP(+) + L-glutamate ⇌ H(+) + NH4(+) + 2-oxoglutarate + NADPH | intracellular | 1.4.1.13, 1.4.1.2, 1.4.1.3, 1.4.1.4 | PERMA_0163 or PERMA_0627 or PERMA_0642 or MetaCyc_GIZP_626_MONOMER or MetaCyc_GIZP_641_MONOMER | -
ammonia:NAD+ oxidoreductase | 2 H(+) + NADH(2-) + hydroxylamine ⇌ NH4(+) + H2O + NAD(+) | intracellular | 1.7.1.10, 1.7.99.1 | PERMA_0306 | -
nitrite:NAD+ oxidoreductase | H(+) + NADH(2-) + nitrate ⇌ nitrite + H2O + NAD(+) | intracellular | 1.17.3.2, 1.7.1.1, 1.7.1.2 | PERMA_0298 or PERMA_0301 or PERMA_0657 or PERMA_0658 | -
nitrous-oxide:NAD+ oxidoreductase | H2O + dinitrogen oxide + NAD(+) ⇌ H(+) + NADH(2-) + 2 nitric oxide | intracellular | 1.7.1.14, 1.7.2.5, 1.7.99.7 | PERMA_0314 | -
NIRBD-RXN.c | 5 H(+) + 3 NADH(2-) + nitrite ⇌ NH4(+) + 2 H2O + 3 NAD(+) | intracellular | 1.6.6.-, 1.7.1.4 | PERMA_0891 | -
Ammonia:ferredoxin oxidoreductase | 7 H(+) + nitrite + 6 reduced ferredoxin ⇌ NH4(+) + 6 oxidized ferredoxin + 2 H2O | intracellular | 1.7.7.1 | PERMA_0891 or MetaCyc_GIZP_890_MONOMER | -
nitrite:ferredoxin oxidoreductase | nitrite + 2 oxidized ferredoxin + H2O ⇌ 2 reduced ferredoxin + nitrate | intracellular | 1.7.7.2 | PERMA_0298 or PERMA_0301 or PERMA_0657 or PERMA_0658 | -
nitrite:acceptor oxidoreductase | nitrite + H2O + an oxidized electron acceptor ⇌ nitrate + AH2 | intracellular | 1.7.99.4 | PERMA_0298 or PERMA_0301 or PERMA_0657 or PERMA_0658 or MetaCyc_GIZP_298_MONOMER or MetaCyc_GIZP_657_MONOMER or MetaCyc_GIZP_888_MONOMER | -
nitrite:NADP+ oxidoreductase | H(+) + nitrate + NADPH ⇌ nitrite + H2O + NADP(+) | intracellular | 1.7.1.1, 1.7.1.2, 1.7.1.3 | PERMA_0298 or PERMA_0301 or PERMA_0657 or PERMA_0658 | -
nitrous-oxide:NADP+ oxidoreductase | H2O + NADP(+) + dinitrogen oxide ⇌ H(+) + 2 nitric oxide + NADPH | intracellular | 1.7.1.14, 1.7.2.5 | PERMA_0314 or MetaCyc_GIZP_314_MONOMER | -
nitric-oxide:ferricytochrome-c oxidoreductase | H2O + nitric oxide + ferricytochrome c ⇌ H(+) + nitrite + ferrocytochrome c | intracellular | 1.7.2.1 | PERMA_0306 | -
nitrogen:ferricytochrome-c oxidoreductase (N2O-forming) | H2O + 2 ferricytochrome c + dinitrogen ⇌ 2 H(+) + 2 ferrocytochrome c + dinitrogen oxide | intracellular | 1.7.2.4 | PERMA_1257 | -
nitrous-oxide:ferricytochrome-c oxidoreductase | H2O + 2 ferricytochrome c + dinitrogen oxide ⇌ 2 H(+) + 2 nitric oxide + 2 ferrocytochrome c | intracellular | 1.7.2.5 | PERMA_0314 | -
ammonia:ferricytochrome-c oxidoreductase | 6 H(+) + nitrite + 6 ferrocytochrome c ⇌ NH4(+) + 2 H2O + 6 ferricytochrome c | intracellular | 1.7.2.2 | PERMA_0891 | -
R09809 | H2O + dinitrogen oxide ⇌ NH4(+) + nitric oxide | intracellular | 1.7.1.14 | PERMA_0314 | -
Nitrite reductase (NAD(P)H) | 5 H(+) + nitrite + 3 NADPH ⇌ NH4(+) + 2 H2O + 3 NADP(+) | intracellular | 1.7.1.4 | PERMA_0891 | -
Nitrile aminohydrolase | 2 H2O + a nitrile ⇌ NH4(+) + fatty acid anion | intracellular | 3.5.5.1, 3.5.5.2, 3.5.5.5, 3.5.5.7 | MetaCyc_GIZP_286_MONOMER | -
nitric-oxide:oxidized azurin oxidoreductase | H2O + nitric oxide + an oxidized azurin ⇌ H(+) + nitrite + a reduced azurin | intracellular | 1.7.2.1 | PERMA_0306 | -
ethylnitronate:oxygen 2-oxidoreductase (nitrite-forming) | H(+) + nitrite + H2O + flavin mononucleotide + acetaldehyde ⇌ FMNH2 + nitroethane + dioxygen | intracellular | 1.13.12.16 | PERMA_0130 | -
R09808 | dinitrogen oxide + dinitrogen ⇌ hydrogen azide + nitric oxide | intracellular | 1.7.1.14 | PERMA_0314 | -
carbonate hydro-lyase (carbon-dioxide-forming) | H(+) + bicarbonate ⇌ CO(2) + H2O | intracellular | 1.6.5.4, 4.2.1.1 | PERMA_0116 or PERMA_1443 or MetaCyc_GIZP_116_MONOMER or MetaCyc_GIZP_1442_MONOMER | -

Genes: PERMA_0627, PERMA_0642, PERMA_0163, MetaCyc_GIZP_626_MONOMER, MetaCyc_GIZP_641_MONOMER, PERMA_1586, MetaCyc_GIZP_1585_MONOMER, PERMA_0298, PERMA_0301, PERMA_0657, PERMA_0658, MetaCyc_GIZP_298_MONOMER, MetaCyc_GIZP_657_MONOMER, MetaCyc_GIZP_888_MONOMER, PERMA_0130, PERMA_0306, PERMA_0891, MetaCyc_GIZP_890_MONOMER, PERMA_1257, PERMA_0116, PERMA_1443, MetaCyc_GIZP_116_MONOMER, MetaCyc_GIZP_1442_MONOMER, PERMA_0314, MetaCyc_GIZP_314_MONOMER, MetaCyc_GIZP_286_MONOMER